# Cardiolipin Biosynthesis CL(20:3(11Z,14Z,17Z)/22:6(4Z,7Z,10Z,13Z,16Z,19Z)/18:0/16:1(9Z)) (SMP0256270)

Organism: Homo sapiens
Category: Metabolite Pathway / Metabolic

## Summary
Cardiolipin (CL) is an important component of the inner mitochondrial membrane where it constitutes about 20% of the total lipid composition. It is essential for the optimal function of numerous enzymes that are involved in mitochondrial energy metabolism (Wikipedia). Cardiolipin biosynthesis occurs mainly in the mitochondria, but there also exists an alternative synthesis route for CDP-diacylglycerol that takes place in the endoplasmic reticulum. This second route may supplement this pathway. All membrane-localized enzymes are coloured dark green in the image. First, dihydroxyacetone phosphate (or glycerone phosphate) from glycolysis is used by the cytosolic enzyme glycerol-3-phosphate dehydrogenase [NAD(+)] to synthesize sn-glycerol 3-phosphate. Second, the mitochondrial outer membrane enzyme glycerol-3-phosphate acyltransferase esterifies an acyl-group to the sn-1 position of sn-glycerol 3-phosphate to form 1-acyl-sn-glycerol 3-phosphate (lysophosphatidic acid or LPA). Third, the enzyme 1-acyl-sn-glycerol-3-phosphate acyltransferase converts LPA into phosphatidic acid (PA or 1,2-diacyl-sn-glycerol 3-phosphate) by esterifying an acyl-group to the sn-2 position of the glycerol backbone. PA is then transferred to the inner mitochondrial membrane to continue cardiolipin synthesis. Fourth, magnesium-dependent phosphatidate cytidylyltransferase catalyzes the conversion of PA into CDP-diacylglycerol. Fifth, CDP-diacylglycerol--glycerol-3-phosphate 3-phosphatidyltransferase synthesizes phosphatidylglycerophosphate (PGP). Sixth, phosphatidylglycerophosphatase and protein-tyrosine phosphatase dephosphorylates PGP to form phosphatidylglycerol (PG). Last, cardiolipin synthase catalyzes the synthesis of cardiolipin by transferring a phosphatidyl group from a second CDP-diacylglycerol to PG. It requires a divalent metal cation cofactor.

## Proteins
Glycerol-3-phosphate dehydrogenase [NAD(+)], cytoplasmic (GPD1, P21695); 1-Acyl-sn-glycerol-3-phosphate acyltransferase epsilon (AGPAT5, Q9NUQ2); Phosphatidate cytidylyltransferase 2 (CDS2, O95674); CDP-diacylglycerol--glycerol-3-phosphate 3-phosphatidyltransferase, mitochondrial (PGS1, Q32NB8); Phosphatidylglycerophosphatase and protein-tyrosine phosphatase 1 (PTPMT1, Q8WUK0); Cardiolipin synthase (CRLS1, Q9UJA2); Glycerol-3-phosphate acyltransferase

## Genes in the diagram
GPAM

## Metabolites
CDP-DG(18:0/16:1(9Z)); Coenzyme A; Cytidine monophosphate; Cytidine triphosphate; Dihydroxyacetone phosphate; Docosahexaenoyl-CoA; Eicosatrienoyl-CoA; Glycerol 3-phosphate; Hydrogen Ion; NAD; NADH; PG(16:0/16:0); Phosphate; Pyrophosphate; Water

## Reactions among these elements
1. Dihydroxyacetone phosphate + NADH => Glycerol 3-phosphate + NAD; catalysed by Glycerol-3-phosphate dehydrogenase [NAD(+)], cytoplasmic (GPD1)

## References
PMID 16678169, PMID 21173190, PMID 22409430, PMID 18238778, PMID 16460752, PMID 24549054, PMID 7772607, PMID 14702039, PMID 17974005